One subsystem of Lactobacillus aviarius strain UMNLAv10 (Tjmoutinho/Lactobacillus), a genome-scale metabolic model of Ligilactobacillus aviarius: 3 reactions and 4 genes.
The model file names no subsystems; reactions are grouped by the subsystem or pathway that their identifiers have in BiGG, VMH, KEGG or MetaCyc, so a group may be only a fragment of its pathway.

- H2O + Inositol 3-phosphate -> Phosphate + L-Inositol in the cytosol. 1D-myo-Inositol 3-phosphate phosphohydrolase (EC 3.1.3.25), encoded by 1606__SBML_DOT:SBML_DOT__peg_._991.
- ATP + Streptomycin <-> ADP + Streptomycin 6-phosphate in the cytosol. ATP:streptomycin 6-phosphotransferase (EC 2.7.1.72), encoded by 1606__SBML_DOT:SBML_DOT__peg_._1443 or 1606__SBML_DOT:SBML_DOT__peg_._908.
- ATP + D-Glucose <-> ADP + H+ + D-glucose-6-phosphate in the cytosol. ATP:D-glucose 6-phosphotransferase (EC 2.7.1.1, 2.7.1.2), encoded by 1606__SBML_DOT:SBML_DOT__peg_._1381.

Genes: 1606__SBML_DOT:SBML_DOT__peg_._991, 1606__SBML_DOT:SBML_DOT__peg_._1443, 1606__SBML_DOT:SBML_DOT__peg_._908, 1606__SBML_DOT:SBML_DOT__peg_._1381

Subsystem: Streptomycin biosynthesis